One subsystem of filtered-Reactions.tbl (DriesClose/Validation-PaRMMoSaHN), a genome-scale metabolic model of an organism or community that the file does not name: 43 reactions and 5 genes.

1. 2,5-dioxopentanoate:NADP+ 5-oxidoreductase, EC 1.2.1.3, 1.1.1.70
   H2O + NADP + 2,5-Dioxopentanoate <=> 2 H+ + 2-Oxoglutarate + NADPH  (cytosol)
   Genes: OCPOBL_10960

2. Acetaldehyde:NAD+ oxidoreductase, EC 1.2.1.3, 1.1.1.70
   H2O + NAD + Acetaldehyde => 2 H+ + NADH + Acetate  (cytosol)
   Genes: OCPOBL_10960

3. 3-aminopropanal:NAD+ oxidoreductase, EC 1.2.1.3, 1.1.1.70
   2 H+ + NADH + beta-Alanine <=> H2O + NAD + 3-Aminopropanal  (cytosol)
   Genes: OCPOBL_10960

4. D-Glyceraldehyde:NAD+ oxidoreductase, EC 1.2.1.3, 1.1.1.70
   H2O + NAD + D-Glyceraldehyde => 2 H+ + NADH + Glycerate  (cytosol)
   Genes: OCPOBL_10960

5. 4-Aminobutyraldehyde:NAD+ oxidoreductase, EC 1.2.1.3, 1.1.1.70
   H2O + NADP + 4-Aminobutanal => 2 H+ + NADPH + GABA  (cytosol)
   Genes: OCPOBL_10960

6. Tryptamine:oxygen oxidoreductase(deaminating)(flavin-containing), EC 1.4.3.4, 1.4.3.9
   H2O + O2 + Tryptamine => H2O2 + NH3 + Indoleacetaldehyde  (cytosol)
   Genes: OCPOBL_01345 or OCPOBL_01800 or OCPOBL_01850 or OCPOBL_01920

7. Indole-3-acetaldehyde:NAD+ oxidoreductase, EC 1.2.1.3, 1.1.1.70
   H2O + NAD + Indoleacetaldehyde <=> 2 H+ + NADH + Indoleacetate  (cytosol)
   Genes: OCPOBL_10960

8. Tyramine:oxygen oxidoreductase(deaminating)(flavin-containing), EC 1.4.3.4, 1.4.3.9
   H2O + O2 + Tyramine => H2O2 + NH3 + 4-Hydroxyphenylacetaldehyde  (cytosol)
   Genes: OCPOBL_01345 or OCPOBL_01800 or OCPOBL_01850 or OCPOBL_01920

9. Aminoacetone:oxygen oxidoreductase(deaminating)(flavin-containing), EC 1.4.3.4, 1.4.3.9
   H2O + O2 + Aminoacetone => H2O2 + NH3 + 2-Oxopropanal  (cytosol)
   Genes: OCPOBL_01345 or OCPOBL_01800 or OCPOBL_01850 or OCPOBL_01920

10. ALDEHYDE DEHYDROGENASE, EC 1.2.1.3, 1.1.1.70
   H2O + NAD + 2-Oxopropanal => Pyruvate + 2 H+ + NADH  (cytosol)
   Genes: OCPOBL_10960

11. 4-[(1R)-2-Amino-1-hydroxyethyl]-1,2-benzenediol:oxygen oxidoreductase(deaminating)(flavin-containing), EC 1.4.3.4, 1.4.3.9
   H2O + O2 + Arterenol => H2O2 + NH3 + 3,4-Dihydroxymandelaldehyde  (cytosol)
   Genes: OCPOBL_01345 or OCPOBL_01800 or OCPOBL_01850 or OCPOBL_01920

12. 3,4-Dihydroxymandelaldehyde:NAD+ oxidoreductase, EC 1.2.1.3, 1.1.1.70
   H2O + NAD + 3,4-Dihydroxymandelaldehyde <=> 2 H+ + NADH + Dihydroxymandelic acid  (cytosol)
   Genes: OCPOBL_10960

13. 4-aminobutanal:NAD+ 1-oxidoreductase, EC 1.2.1.3, 1.1.1.70
   H2O + NAD + 4-Aminobutanal => 2 H+ + NADH + GABA  (cytosol)
   Genes: OCPOBL_10960

14. Phenethylamine:oxygen oxidoreductase (deaminating), EC 1.4.3.4, 1.4.3.9
   H2O + O2 + Phenethylamine => H2O2 + NH3 + alpha-Tolualdehyde  (cytosol)
   Genes: OCPOBL_01345 or OCPOBL_01800 or OCPOBL_01850 or OCPOBL_01920

15. 5-Hydroxytryptamine:oxygen oxidoreductase(deaminating)(flavin-containing), EC 1.4.3.4, 1.4.3.9
   H2O + O2 + Serotonin => H2O2 + NH3 + 5-Hydroxyindoleacetaldehyde  (cytosol)
   Genes: OCPOBL_01345 or OCPOBL_01800 or OCPOBL_01850 or OCPOBL_01920

16. 5-Hydroxyindoleacetaldehyde:NAD+ oxidoreductase, EC 1.2.1.3, 1.1.1.70
   H2O + NAD + 5-Hydroxyindoleacetaldehyde <=> 2 H+ + NADH + 5-Hydroxyindoleacetate  (cytosol)
   Genes: OCPOBL_10960

17. 4-[(1R)-1-Hydroxy-2-(methylamino)ethyl]-1,2-benzenediol:oxygen oxidoreductase(deaminating)(flavin-containing), EC 1.4.3.4, 1.4.3.9
   H2O + O2 + L-Adrenaline => H2O2 + 3,4-Dihydroxymandelaldehyde + Methanamine  (cytosol)
   Genes: OCPOBL_01345 or OCPOBL_01800 or OCPOBL_01850 or OCPOBL_01920

18. 2-Propyn-1-al:NAD+ oxidoreductase, EC 1.2.1.3, 1.1.1.70
   H2O + NAD + 2-Propyn-1-al <=> 2 H+ + NADH + Propynoate  (cytosol)
   Genes: OCPOBL_10960

19. D-Glucuronolactone:NAD+ oxidoreductase, EC 1.2.1.3, 1.1.1.70
   2 H2O + NAD + Glucurone => 3 H+ + NADH + D-Glucarate  (cytosol)
   Genes: OCPOBL_10960

20. 4-Trimethylammoniobutanal:NAD+ 1-oxidoreductase, EC 1.2.1.3, 1.1.1.70
   H2O + NAD + 4-Trimethylammoniobutanal <=> 2 H+ + NADH + gamma-butyrobetaine  (cytosol)
   Genes: OCPOBL_10960

21. (S)-Methylmalonate semialdehyde:NAD+ oxidoreductase, EC 1.2.1.3, 1.1.1.70
   H2O + NAD + 3-Oxo-2-methylpropanoate <=> 2 H+ + NADH + Methylmalonate  (cytosol)
   Genes: OCPOBL_10960

22. N-Acetylputrescine:oxygen oxidoreductase(deaminating)(flavin-containing), EC 1.4.3.4, 1.4.3.9
   H2O + O2 + N-Acetylputrescine => H2O2 + NH3 + N4-Acetylaminobutanal  (cytosol)
   Genes: OCPOBL_01345 or OCPOBL_01800 or OCPOBL_01850 or OCPOBL_01920

23. N4-Acetylaminobutanal:NAD+ oxidoreductase, EC 1.2.1.3, 1.1.1.70
   H2O + NAD + N4-Acetylaminobutanal <=> 2 H+ + NADH + 4-Acetamidobutanoate  (cytosol)
   Genes: OCPOBL_10960

24. Imidazole acetaldehyde:NAD+ oxidoreductase, EC 1.2.1.3, 1.1.1.70
   H2O + NAD + Imidazole acetaldehyde <=> 2 H+ + NADH + 4-Imidazoleacetate  (cytosol)
   Genes: OCPOBL_10960

25. 4-(2-Aminoethyl)-1,2-benzenediol:oxygen oxidoreductase(deaminating)(flavin-containing), EC 1.4.3.4, 1.4.3.9
   H2O + O2 + Dopamine => H2O2 + NH3 + Protocatechuatealdehyde  (cytosol)
   Genes: OCPOBL_01345 or OCPOBL_01800 or OCPOBL_01850 or OCPOBL_01920

26. 3,4-Dihydroxyphenylacetaldehyde:NAD+ oxidoreductase, EC 1.2.1.3, 1.1.1.70
   H2O + NAD + Protocatechuatealdehyde <=> 2 H+ + NADH + Homoprotocatechuate  (cytosol)
   Genes: OCPOBL_10960

27. 3alpha,7alpha-Dihydroxy-5beta-cholestan-26-al:NAD+ oxidoreductase, EC 1.2.1.3, 1.1.1.70
   H2O + NAD + 3alpha,7alpha-Dihydroxy-5beta-cholestan-26-al <=> 2 H+ + NADH + 3alpha,7alpha-Dihydroxy-5beta-cholestanate  (cytosol)
   Genes: OCPOBL_10960

28. N-Methylhistamine:oxygen oxidoreductase (deaminating) (copper-containing), EC 1.4.3.4, 1.4.3.9
   H2O + O2 + 3-Methylhistamine => H2O2 + NH3 + Methylimidazoleacetaldehyde  (cytosol)
   Genes: OCPOBL_01345 or OCPOBL_01800 or OCPOBL_01850 or OCPOBL_01920

29. 3-Methoxytyramine:oxygen oxidoreductase (deaminating) (copper-containing), EC 1.4.3.4, 1.4.3.9
   H2O + O2 + 3-Methoxytyramine => H2O2 + NH3 + 3-Methoxy-4-hydroxyphenylacetaldehyde  (cytosol)
   Genes: OCPOBL_01345 or OCPOBL_01800 or OCPOBL_01850 or OCPOBL_01920

30. L-Normetanephrine:oxygen oxidoreductase (deaminating) (copper-containing), EC 1.4.3.4, 1.4.3.9
   H2O + O2 + L-Normetanephrine => H2O2 + NH3 + 3-Methoxy-4-hydroxyphenylglycolaldehyde  (cytosol)
   Genes: OCPOBL_01345 or OCPOBL_01800 or OCPOBL_01850 or OCPOBL_01920

31. 3-Methoxy-4-hydroxyphenylglycolaldehyde:NAD+ oxidoreductase, EC 1.2.1.3, 1.1.1.70
   H2O + NAD + 3-Methoxy-4-hydroxyphenylglycolaldehyde <=> 2 H+ + NADH + Vanillylmandelic acid  (cytosol)
   Genes: OCPOBL_10960

32. L-Metanephrine:oxygen oxidoreductase (deaminating) (flavin-containing), EC 1.4.3.4, 1.4.3.9
   H2O + O2 + L-Metanephrine => H2O2 + Methanamine + 3-Methoxy-4-hydroxyphenylglycolaldehyde  (cytosol)
   Genes: OCPOBL_01345 or OCPOBL_01800 or OCPOBL_01850 or OCPOBL_01920

33. 3-Hydroxykynurenamine:oxygen oxidoreductase(deaminating)(flavin-containing), EC 1.4.3.4, 1.4.3.9
   O2 + 3-Hydroxykynurenamine => H2O2 + NH3 + Quinoline-4,8-diol  (cytosol)
   Genes: OCPOBL_01345 or OCPOBL_01800 or OCPOBL_01850 or OCPOBL_01920

34. 5-Hydroxykynurenamine:oxygen oxidoreductase(deaminating)(flavin-containing), EC 1.4.3.4, 1.4.3.9
   O2 + 5-Hydroxykynurenamine => H2O2 + NH3 + Quinoline-4,6-diol  (cytosol)
   Genes: OCPOBL_01345 or OCPOBL_01800 or OCPOBL_01850 or OCPOBL_01920

35. Chloroacetaldehyde:NAD+ oxidoreductase, EC 1.2.1.3, 1.1.1.70
   H2O + NAD + 2-Chloroethanal <=> 2 H+ + NADH + Chloroacetic acid  (cytosol)
   Genes: OCPOBL_10960

36. Aldehyde:NAD+ oxidoreductase, EC 1.2.1.3, 1.1.1.70
   H2O + NAD + Perillaldehyde <=> 2 H+ + NADH + Perillic acid  (cytosol)
   Genes: OCPOBL_10960

37. 1-octanal dehydrogenase (NAD+), EC 1.2.1.3, 1.1.1.70
   H2O + NAD + octanal <=> 2 H+ + NADH + octanoate  (cytosol)
   Genes: OCPOBL_10960

38. fatty aldehyde dehydrogenase, EC 1.2.1.3, 1.1.1.70
   H2O + NAD + 1-Octanal <=> 2 H+ + NADH + octanoate  (cytosol)
   Genes: OCPOBL_10960

39. didemethylcitalopram:oxygen oxidoreductase(deaminating)(flavin-containing), EC 1.4.3.4, 1.4.3.9
   H2O + O2 + Didemethylcitalopram => H2O2 + NH3 + Citalopram aldehyde  (cytosol)
   Genes: OCPOBL_01345 or OCPOBL_01800 or OCPOBL_01850 or OCPOBL_01920

40. Citalopram:oxygen oxidoreductase(deaminating)(flavin-containing), EC 1.4.3.4, 1.4.3.9
   H2O + O2 + Citalopram => H2O2 + Citalopram aldehyde + (CH3)2NH  (cytosol)
   Genes: OCPOBL_01345 or OCPOBL_01800 or OCPOBL_01850 or OCPOBL_01920

41. Demethylcitalopram:oxygen oxidoreductase(deaminating)(flavin-containing), EC 1.4.3.4, 1.4.3.9
   H2O + O2 + Demethylcitalopram => H2O2 + Methanamine + Citalopram aldehyde  (cytosol)
   Genes: OCPOBL_01345 or OCPOBL_01800 or OCPOBL_01850 or OCPOBL_01920

42. aldehyde dehydrogenase, putative / antiquitin, putative, EC 1.2.1.3, 1.1.1.70
   H2O + NADP + Acetaldehyde => 2 H+ + NADPH + Acetate  (cytosol)
   Genes: OCPOBL_10960

43. 3-Butyn-1-al:NAD+ oxidoreductase, EC 1.2.1.3, 1.1.1.70
   H2O + NAD + 3-Butyn-1-al <=> 2 H+ + NADH + 3-Butynoate  (cytosol)
   Genes: OCPOBL_10960

Genes: OCPOBL_10960, OCPOBL_01345, OCPOBL_01800, OCPOBL_01850, OCPOBL_01920

Subsystem: putrescine degradation III